# 1-Acyl-sn-glycero-3-phosphoglycerol (N-C14:1) metabolism (SMP0677359)

Organism: Pseudomonas aeruginosa (strain LESB58)
Category: Metabolite Pathway / Metabolic
Propagated by homology from SMP0653498

## Description
The metabolism of 1-Acyl-sn-glycero-3-phosphoethanolamine compounds represents a tightly coordinated sequence of biosynthetic and degradative processes that connect lipid metabolism with central carbon pathways such as glycolysis. The pathway typically begins with the formation of glycerol 3-phosphate, generated through the NADPH-dependent reduction of dihydroxyacetone phosphate (DHAP) by glycerol-3-phosphate dehydrogenase, linking the lipid pathway to glycolytic intermediates. This glycerol 3-phosphate then serves as a foundational scaffold for phospholipid biosynthesis. In the first acylation step, glycerol-3-phosphate acyltransferase transfers an acyl group from a corresponding acyl-CoA (such as lauroyl-, myristoyl-, or palmitoyl-CoA) to the sn-1 position, producing a lysophosphatidic acid (LysoPA) species. A second acyl chain, typically unsaturated, is added at the sn-2 position by 1-acylglycerol-3-phosphate O-acyltransferase, forming a fully acylated phosphatidic acid (PA). This PA is then activated by CDP-diglyceride synthetase using cytidine triphosphate (CTP) to yield CDP-diacylglycerol (CDP-DG), a key intermediate in the biosynthesis of phospholipids. Through the action of phosphatidylserine synthase, L-serine is incorporated to form phosphatidylserine (PS), which is subsequently decarboxylated by phosphatidylserine decarboxylase to produce phosphatidylethanolamine (PE). This PE can then undergo N-acylation of its ethanolamine headgroup, catalyzed by phospholipase A1, which transfers an additional acyl group (often saturated) from an acyl-CoA to form 1-Acyl-sn-glycero-3-phosphoethanolamine (N-acyl-PE). At this point, the N-acyl-PE molecule may function as a membrane-associated signaling or structural lipid. However, it can also be routed back into central metabolism. Glycerophosphoryl diester phosphodiesterase hydrolyzes the compound to yield 1-acyl-sn-glycerol 3-phosphate, ethanolamine, and a proton. The liberated ethanolamine is further catabolized by ethanolamine ammonia-lyase, which converts it into acetaldehyde and ammonia. Acetaldehyde is then oxidized by acetaldehyde dehydrogenase in the presence of NAD⁺ and Coenzyme A to form acetyl-CoA, a core metabolic intermediate that feeds directly into the TCA cycle or glycolysis via the acetyl-CoA.

## References
PMID 19047519